Chloroalkane and chloroalkene degradation in Mycobacterium kyorinense
Subsystem of 487514.18 (emmamglass/ProbioticsAndWomensHealth), a genome-scale metabolic model of Mycobacterium kyorinense. It holds 8 reactions and 36 genes.
The model file names no subsystems; reactions are grouped by the subsystem or pathway that their identifiers have in BiGG, VMH, KEGG or MetaCyc, so a group may be only a fragment of its pathway.
Gene identifiers with a prefix, such as mmae:MMARE11_42540, appear to be sequence matches in KEGG and can belong to other species.

reaction | equation | compartment | EC | gene rule | PMID
cis-1,3-Dichloropropene chlorohydrolase | cis-1,3-Dichloropropene + H2O ⇌ cis-3-Chloro-2-propene-1-ol + H+ + Cl- | cytosol | 3.8.1.5 | mmae:MMARE11_42540 or mye:AB431_04420 or mnv:MNVI_14610 or mrm:A7982_13493 or ncy:NOCYR_0659 or mnr:ACZ75_23670 | -
1,2-Dichloroethane halidohydrolase | Dutch liquid + H2O ⇌ 2-Chloroethanol + H+ + Cl- | cytosol | 3.8.1.5 | mmae:MMARE11_42540 or mye:AB431_04420 or mnv:MNVI_14610 or mrm:A7982_13493 or ncy:NOCYR_0659 or mnr:ACZ75_23670 | -
trans-1,3-Dichloropropene chlorohydrolase | trans-1,3-Dichloropropene + H2O ⇌ trans-3-Chloro-2-propene-1-ol + H+ + Cl- | cytosol | 3.8.1.5 | mmae:MMARE11_42540 or mye:AB431_04420 or mnv:MNVI_14610 or mrm:A7982_13493 or ncy:NOCYR_0659 or mnr:ACZ75_23670 | -
cis-3-Chloro-2-propene-1-ol:NAD+ oxidoreductase | NAD + cis-3-Chloro-2-propene-1-ol ⇌ cis-3-Chloroallyl aldehyde + NADH + H+ | cytosol | 1.1.1.1 | mdr:MDOR_25280 or mnv:MNVI_44860 or mnv:MNVI_18990 or mpa:MAP_1613c or mxe:MYXE_06840 or gpo:GPOL_c28920 or hya:HY04AAS1_1631 or nco:AAW31_04245 or mxe:MYXE_28270 or rha:RHA1_ro01205 or rpb:RPB_1148 or toy:FO059_07865 or mnv:MNVI_18740 or mit:OCO_26870 | -
rxn06890 | H2O + cis-3-Chloroallyl aldehyde → cis-3-Chloroacrylic acid + 3 H+ | cytosol | 1.2.1.3 | myv:G155_01255 or mxe:MYXE_37550 or mdu:MDUV_09510 or myo:OEM_15090 or mxe:MYXE_47590 or mchi:AN480_09790 or mkn:MKAN_09825 or mxe:MYXE_06920 or bxe:Bxe_A0172 or mjl:Mjls_4776 or mnv:MNVI_19690 or mmi:MMAR_4322 | -
Chloroacetaldehyde:NAD+ oxidoreductase | 2-Chloroethanal + H2O + NAD ⇌ Chloroacetic acid + NADH + 2 H+ | cytosol | 1.2.1.-, 1.2.1.3 | myv:G155_01255 or mxe:MYXE_37550 or mdu:MDUV_09510 or myo:OEM_15090 or mxe:MYXE_47590 or mchi:AN480_09790 or mkn:MKAN_09825 or mxe:MYXE_06920 or bxe:Bxe_A0172 or mjl:Mjls_4776 or mnv:MNVI_19690 or mmi:MMAR_4322 | -
Reduced Ferredoxin:Acetylene Oxidoreductase (Atp-Hydrolysing) | Ethyne + H2O + ATP + H+ + Reducedferredoxin ⇌ Ethylene + ADP + Phosphate + Oxidizedferredoxin | cytosol | 1.18.6.1 | mig:Metig_1419 or geo:Geob_2455 or rca:Rcas_4043 | -
ethylene oxide hydrolase | 1,2-Ethanediol → Ethylene oxide + H2O | cytosol | 3.3.2.10 | tbh:Tbon_07320 | -

Genes: mmae:MMARE11_42540, mye:AB431_04420, mnv:MNVI_14610, mrm:A7982_13493, ncy:NOCYR_0659, mnr:ACZ75_23670, mdr:MDOR_25280, mnv:MNVI_44860, mnv:MNVI_18990, mpa:MAP_1613c, mxe:MYXE_06840, gpo:GPOL_c28920, hya:HY04AAS1_1631, nco:AAW31_04245, mxe:MYXE_28270, rha:RHA1_ro01205, rpb:RPB_1148, toy:FO059_07865, mnv:MNVI_18740, mit:OCO_26870, myv:G155_01255, mxe:MYXE_37550, mdu:MDUV_09510, myo:OEM_15090, mxe:MYXE_47590, mchi:AN480_09790, mkn:MKAN_09825, mxe:MYXE_06920, bxe:Bxe_A0172, mjl:Mjls_4776, mnv:MNVI_19690, mmi:MMAR_4322, mig:Metig_1419, geo:Geob_2455, rca:Rcas_4043, tbh:Tbon_07320